Citrate cycle (TCA cycle) in Haemophilus influenzae F3031
Subsystem of Path2Models BMID000000141698, a genome-scale metabolic model of Haemophilus influenzae F3031. It holds 22 reactions and 26 genes.
The model assigns no subsystems; reactions are grouped by the KEGG pathway of their KEGG reaction, so a group may be only a fragment of its pathway. Arrows are two-way because the pipeline did not curate directions.

1. oxalosuccinate carboxy-lyase (2-oxoglutarate-forming), EC 1.1.1.41, 1.1.1.42, 4.1.1.-
   H(+) + oxalatosuccinate(3-) <-> CO(2) + 2-oxoglutarate  (intracellular)

2. R00621, EC 1.2.4.2
   2 H(+) + 2-oxoglutarate + Thiamine diphosphate <-> CO(2) + 3-Carboxy-1-hydroxypropyl-ThPP  (intracellular)
   Genes: HIBPF05790 or HIBPF05800 or HIBPF06070

3. R03316, EC 1.2.4.2
   [Dihydrolipoyllysine-residue succinyltransferase] S-succinyldihydrolipoyllysine + Thiamine diphosphate <-> 3-Carboxy-1-hydroxypropyl-ThPP + Enzyme N6-(lipoyl)lysine  (intracellular)
   Genes: HIBPF05790 or HIBPF05800 or HIBPF06070

4. R03270, EC 1.2.4.1
   H(+) + [Dihydrolipoyllysine-residue acetyltransferase] S-acetyldihydrolipoyllysine + Thiamine diphosphate <-> 2-Hydroxyethyl-ThPP + Enzyme N6-(lipoyl)lysine  (intracellular)
   Genes: HIBPF06090 or HIBPF06070 or HIBPF06080

5. pyruvate:thiamin diphosphate acetaldehydetransferase (decarboxylating), EC 1.2.4.1, 2.2.1.6, 4.1.1.1
   H(+) + H(+) + pyruvate + Thiamine diphosphate <-> CO(2) + 2-Hydroxyethyl-ThPP  (intracellular)
   Genes: HIBPF06090 or HIBPF09870 or HIBPF09880 or HIBPF15700 or HIBPF06070 or HIBPF06080

6. ATP:oxaloacetate carboxy-lyase (transphosphorylating;phosphoenolpyruvate-forming), EC 4.1.1.49
   CO(2) + ADP + phosphoenolpyruvate <-> ATP + oxaloacetate  (intracellular)
   Genes: HIBPF15010 or HIBPF10360 or MetaCyc_GJN7_950_MONOMER or MetaCyc_GJN7_1353_MONOMER

7. (S)-malate:NAD+ oxidoreductase, EC 1.1.1.299, 1.1.1.37, 1.1.1.38
   H(+) + NADH(2-) + oxaloacetate <-> NAD(+) + (S)-malate  (intracellular)
   Genes: HIBPF10540 or MetaCyc_GJN7_968_MONOMER

8. (S)-malate hydro-lyase (fumarate-forming), EC 4.2.1.2
   H2O + fumarate(2-) <-> (S)-malate  (intracellular)
   Genes: HIBPF07650 or MetaCyc_GJN7_680_MONOMER

9. enzyme N6-(dihydrolipoyl)lysine:NAD+ oxidoreductase, EC 1.8.1.4
   H(+) + NADH(2-) + Enzyme N6-(lipoyl)lysine <-> dihydrolipoylprotein + NAD(+)  (intracellular)
   Genes: HIBPF06070 or HIBPF05790 or HIBPF05800 or HIBPF06080 or HIBPF06090

10. acetyl-CoA:enzyme N6-(dihydrolipoyl)lysine S-acetyltransferase, EC 2.3.1.12
   dihydrolipoylprotein + acetyl-CoA(4-) <-> CoA + [Dihydrolipoyllysine-residue acetyltransferase] S-acetyldihydrolipoyllysine  (intracellular)
   Genes: HIBPF06080 or HIBPF06070 or HIBPF06090

11. succinyl-CoA:enzyme N6-(dihydrolipoyl)lysine S-succinyltransferase, EC 2.3.1.61
   dihydrolipoylprotein + succinyl-CoA(5-) <-> CoA + [Dihydrolipoyllysine-residue succinyltransferase] S-succinyldihydrolipoyllysine  (intracellular)
   Genes: HIBPF05800 or HIBPF05790 or HIBPF06070

12. GTP:oxaloacetate carboxy-lyase (adding GTP;phosphoenolpyruvate-forming), EC 4.1.1.32
   H(+) + oxaloacetate + GTP <-> CO(2) + GDP(2-) + phosphoenolpyruvate  (intracellular)
   Genes: HIBPF10360 or HIBPF15010 or MetaCyc_GJN7_950_MONOMER or MetaCyc_GJN7_1353_MONOMER

13. pyruvate:ferredoxin 2-oxidoreductase (CoA-acetylating), EC 1.2.7.-, 1.2.7.1
   H(+) + CO(2) + reduced ferredoxin + acetyl-CoA(4-) <-> CoA + oxidized ferredoxin + pyruvate  (intracellular)
   Genes: HIBPF06070 or HIBPF06080 or HIBPF06090 or HIBPF20040

14. 2-oxoglutarate:ferredoxin oxidoreductase (decarboxylating), EC 1.2.7.3
   2 H(+) + CO(2) + 2 reduced ferredoxin + succinyl-CoA(5-) <-> CoA + 2 oxidized ferredoxin + 2-oxoglutarate  (intracellular)
   Genes: HIBPF05790 or HIBPF05800 or HIBPF06070

15. ITP:oxaloacetate carboxy-lyase (adding ITP; phosphoenolpyruvate-forming), EC 4.1.1.32, 4.1.1.49
   H(+) + CO(2) + phosphoenolpyruvate + IDP <-> ITP(3-) + oxaloacetate  (intracellular)
   Genes: HIBPF10360 or HIBPF15010

16. Succinate:CoA ligase (IDP-forming), EC 6.2.1.4
   H(+) + phosphate + IDP + succinyl-CoA(5-) <-> CoA + succinate(2-) + ITP(3-)  (intracellular)
   Genes: HIBPF10670 or HIBPF10680

17. Succinate:CoA ligase (ADP-forming), EC 6.2.1.4, 6.2.1.5
   ADP + phosphate + succinyl-CoA(5-) <-> CoA + succinate(2-) + ATP  (intracellular)
   Genes: HIBPF10670 or HIBPF10680

18. Succinate:CoA ligase (GDP-forming), EC 6.2.1.4
   H(+) + CoA + succinate(2-) + GTP <-> GDP(2-) + phosphate + succinyl-CoA(5-)  (intracellular)
   Genes: HIBPF10670 or HIBPF10680

19. Succinate:ubiquinone oxidoreductase, EC 1.3.5.1
   succinate(2-) + Ubiquinone <-> Ubiquinol + fumarate(2-)  (intracellular)
   Genes: HIBPF14730 or HIBPF14740 or HIBPF14750 or HIBPF14760

20. acetyl-CoA:oxaloacetate C-acetyltransferase (thioester-hydrolysing), EC 2.3.3.1, 2.3.3.3, 4.1.3.7
   H2O + acetyl-CoA(4-) + oxaloacetate <-> H(+) + CoA + citrate  (intracellular)
   Genes: HIBPF00260 or HIBPF00270 or HIBPF00280

21. acetyl-CoA:oxaloacetate C-acetyltransferase [(pro-S)-carboxymethyl-forming, ADP-phosphorylating], EC 2.3.3.8, 4.1.3.6
   CoA + citrate + ATP <-> acetyl-CoA(4-) + oxaloacetate + ADP + phosphate  (intracellular)
   Genes: HIBPF00260 or HIBPF00270 or HIBPF00280

22. citrate hydro-lyase (cis-aconitate-forming), EC 4.2.1.3, 4.2.1.4
   H2O + cis-aconitate(3-) <-> citrate  (intracellular)

Genes: HIBPF06090, HIBPF09870, HIBPF09880, HIBPF15700, HIBPF06070, HIBPF06080, HIBPF05790, HIBPF05800, HIBPF15010, HIBPF10360, MetaCyc_GJN7_950_MONOMER, MetaCyc_GJN7_1353_MONOMER, HIBPF10670, HIBPF10680, HIBPF07650, MetaCyc_GJN7_680_MONOMER, HIBPF10540, MetaCyc_GJN7_968_MONOMER, HIBPF20040, HIBPF14730, HIBPF14740, HIBPF14750, HIBPF14760, HIBPF00260, HIBPF00270, HIBPF00280